EMBL GEMs Corynebacterium phoceense MC1: Exchange and demand reactions
Organism: Corynebacterium phoceense MC1
133 reactions.

Boundary reactions, extracellular space, both ways: D-Glucose; H2O; Meso-2,6-Diaminoheptanedioate; H+; 2-Phosphoglycolate; L-Leucine; 3-Methylbutanoic acid; 3-Oxoadipate; L-Alanine; Chloride; L-alanine-D-glutamate-meso-2,6-diaminoheptanedioate-D-alanine; L-Arabinose; L Arabinitol; 4-Aminobutanoate; Acetoacetate; Acetaldehyde; Choline; Phosphate; Ammonium; 2-Oxoglutarate; L-Malate; L-Asparagine; D-Alanine; L-Glutamine; Glycine; L-Serine; L-Threonine; Maltose; Maltotriose; N-Acetyl-D-glucosamine(anhydrous)N-Acetylmuramic acid; Fe3+; Ornithine; L-Aspartate; Arsenite; Arsenate; Potassium; L-Proline; Beta-Alanine; Cellobiose; Methanol; Alpha Methyl D glucoside; Beta Methylglucoside; Benzoate; Calcium; Catechol; Citrate; Magnesium; Mn2+; Co2+; Zinc; Succinate; Formate; CO2; Cytosine; Cu2+; O2; L-Cystathionine; L-Glutamate; Cytidine; Diacetyl; Decanoate (n-C10:0); Dodecanoate (n-C12:0); D-Lactate; D-Serine; Hexadecanoate (n-C16:0); Ethanolamine; Formaldehyde; Fe2+; Folate; D-Fructose; Fumarate; Sn-Glycero-3-phosphoethanolamine; D-Galactose; Reduced glutathione; D-Glucuronate; D-Glyceraldehyde; Glycine betaine; Glycolate; Guanine; Hydrogen sulfide; Protoheme; L-Histidine; 4-Hydroxyphenylacetate; Hypoxanthine; Hexanoate (n-C6:0); Taurine; Indole 3 acetaldehyde; L-Isoleucine; Myo-Inositol; Lactose; KDO(2)-lipid (A); L-Lactate; D-Mannose 1-phosphate; D-Mannose 6-phosphate; Melibiose; L-Methionine; Nitrous oxide; NMN; Nitrite; UMP; Nitrate; Nitric oxide; Uridine; Undecaprenyl diphosphate galactose-rhamnose-mannose-abequose-acetyl; Octanoate (n-C8:0); Phenylacetaldehyde; Phenylacetic acid; Phthiocerol dimycocerosate A (Mtb); (R)-Pantothenate; Propionate (n-C3:0); Putrescine; Pyridoxine; Sulfate; L-Valine; Raffinose; Spermidine; D-Ribose; Salmochelin-S4-Fe-III; Salmochelin-S4; Shikimate; Sulfur; Sucrose; L-tartrate; Toluene; Trehalose; Tetradecenoate (n-C14:1); Uracil; Vanillin; Vanillate; Xanthine.

Boundary reactions, cytosol, leaves the system: 4-Hydroxy-benzyl alcohol; (2R,4S)-2-methyl-2,3,3,4-tetrahydroxytetrahydrofuran; Siroheme.